One subsystem of Path2Models BMID000000141961, a genome-scale metabolic model of Methanobacterium sp. (strain AL-21): 1 reaction and 1 gene.
The model assigns no subsystems; reactions are grouped by the KEGG pathway of their KEGG reaction, so a group may be only a fragment of its pathway. Arrows are two-way because the pipeline did not curate directions.

1. 3,4-Dihydroxy-L-phenylalanine carboxy-lyase, EC 4.1.1.25, 4.1.1.28
   H(+) + L-dopa zwitterion <=> CO(2) + dopamine  (intracellular)
   Genes: Metbo_0381

Subsystem: Betalain biosynthesis